One subsystem of model_r7 (LabFisUFV/lista-GEM), a genome-scale metabolic model of an organism or community that the file does not name: 4 reactions and 4 genes.
The model file names no subsystems; reactions are grouped by the subsystem or pathway that their identifiers have in BiGG, VMH, KEGG or MetaCyc, so a group may be only a fragment of its pathway.

reaction | equation | compartment | EC | gene rule | PMID
glutamate dehydrogenase (NAD) | H2O + L-glutamate + NAD -> 2-oxoglutarate + ammonium + H+ + NADH | cytoplasm | 1.4.1.2 | ODQ69918.1 | -
glutamate dehydrogenase (NADP) | 2-oxoglutarate + ammonium + H+ + NADPH -> H2O + L-glutamate + NADP(+) | cytoplasm | 1.4.1.4 | ODQ71895.1 | -
glutamine synthetase | ammonium + ATP + L-glutamate -> ADP + H+ + L-glutamine + phosphate | cytoplasm | 6.3.1.2 | ODQ74363.1 | -
glutamate synthase (NADH2) | 2-oxoglutarate + H+ + L-glutamine + NADH -> 2 L-glutamate + NAD | cytoplasm | 1.4.1.14 | ODQ72409.1 | -

Subsystem: Nitrogen metabolism